One subsystem of bin_176 (David-Lee86/min-com-choc), a genome-scale metabolic model of an organism or community that the file does not name: 3 reactions and 1 gene.

reaction | equation | compartment | EC | gene rule | PMID
IMP:L-aspartate ligase (GDP-forming) | L-aspartate + IMP + GTP → N6-(1,2-dicarboxyethyl)AMP + phosphate + GDP + 2 H+ | cytosol | - | - | -
N6-(1,2-Dicarboxyethyl)AMP AMP-lyase | N6-(1,2-dicarboxyethyl)AMP → AMP + fumarate | cytosol | - | - | -
ATP:AMP phosphotransferase | ATP + AMP ⇌ 2 ADP | cytosol | - | bin_176_contig11_162743_163309_- | -

Subsystem: adenosine ribonucleotides de novo biosynthesis